Cardiolipin Biosynthesis CL(16:0/16:0/18:0/18:2(9Z,12Z)) (SMP0098252, PW099275)

Organism: Drosophila melanogaster
Category: Metabolic

Steps
1. NADH + Dihydroxyacetone phosphate + Hydrogen Ion => NAD + Glycerol 3-phosphate; catalyst: Glycerol-3-phosphate dehydrogenase [NAD(+)], cytoplasmic (Gpdh)
2. Palmityl-CoA + Glycerol 3-phosphate => Coenzyme A + LPA(16:0/0:0); catalyst: BcDNA.GH07066 (mino)
3. Palmityl-CoA + LPA(16:0/0:0) => Coenzyme A + PA(16:0/16:0); catalyst: 1-acyl-sn-glycerol-3-phosphate acyltransferase (Agpat1)
4. Transport: PA(16:0/16:0) [Mitochondrial Outer Membrane] => PA(16:0/16:0) [Mitochondrial Inner Membrane]
5. Cytidine triphosphate + PA(16:0/16:0) => Pyrophosphate + CDP-DG(16:0/16:0); catalyst: Phosphatidate cytidylyltransferase (CdsA-RA); EC 2.7.7.41
6. Glycerol 3-phosphate + CDP-DG(16:0/16:0) => Cytidine monophosphate + PGP(16:0/16:0); catalyst: CDP-diacylglycerol--glycerol-3-phosphate 3-phosphatidyltransferase (PL D); EC 2.7.8.5
7. Water + PGP(16:0/16:0) => PG(16:0/16:0) + Phosphate; catalyst: Phosphatidylglycerophosphatase and protein-tyrosine phosphatase 1 (PTPMT1)
8. PG(16:0/16:0) + CDP-DG(18:0/18:2(9Z,12Z)) => Cytidine monophosphate + CL(16:0/16:0/18:0/18:2(9Z,12Z)); catalyst: Probable cardiolipin synthase (CMP-forming) (CLS)

Linked pathways
Glycolysis via Dihydroxyacetone phosphate

Proteins
Phosphatidate cytidylyltransferase (CdsA-RA, B6IDT4); BcDNA.GH07066 (mino, Q9Y137); 1-acyl-sn-glycerol-3-phosphate acyltransferase (Agpat1, Q9VYJ4); Glycerol-3-phosphate dehydrogenase [NAD(+)], cytoplasmic (Gpdh, Q9VML0); CDP-diacylglycerol--glycerol-3-phosphate 3-phosphatidyltransferase (PL D, Q9VE36); Phosphatidylglycerophosphatase and protein-tyrosine phosphatase 1 (PTPMT1, Q9VCI6); Probable cardiolipin synthase (CMP-forming) (CLS, Q9VBN4)

Metabolites
CDP-DG(16:0/16:0); CDP-DG(18:0/18:2(9Z,12Z)); CL(16:0/16:0/18:0/18:2(9Z,12Z)); Coenzyme A; Cytidine monophosphate; Cytidine triphosphate; Dihydroxyacetone phosphate; Glycerol 3-phosphate; Hydrogen Ion; LPA(16:0/0:0); NAD; NADH; PA(16:0/16:0); PG(16:0/16:0); PGP(16:0/16:0); Palmityl-CoA; Phosphate; Pyrophosphate; Water

Description
Cardiolipin (CL) is an important component of the inner mitochondrial membrane where it constitutes about 20% of the total lipid composition. It is essential for the optimal function of numerous enzymes that are involved in mitochondrial energy metabolism (Wikipedia). Cardiolipin biosynthesis occurs mainly in the mitochondria, but there also exists an alternative synthesis route for CDP-diacylglycerol that takes place in the endoplasmic reticulum. This second route may supplement this pathway. All membrane-localized enzymes are coloured dark green in the image. First, dihydroxyacetone phosphate (or glycerone phosphate) from glycolysis is used by the cytosolic enzyme glycerol-3-phosphate dehydrogenase [NAD(+)] to synthesize sn-glycerol 3-phosphate. Second, the mitochondrial outer membrane enzyme glycerol-3-phosphate acyltransferase esterifies an acyl-group to the sn-1 position of sn-glycerol 3-phosphate to form 1-acyl-sn-glycerol 3-phosphate (lysophosphatidic acid or LPA). Third, the enzyme 1-acyl-sn-glycerol-3-phosphate acyltransferase converts LPA into phosphatidic acid (PA or 1,2-diacyl-sn-glycerol 3-phosphate) by esterifying an acyl-group to the sn-2 position of the glycerol backbone. PA is then transferred to the inner mitochondrial membrane to continue cardiolipin synthesis. Fourth, magnesium-dependent phosphatidate cytidylyltransferase catalyzes the conversion of PA into CDP-diacylglycerol. Fifth, CDP-diacylglycerol--glycerol-3-phosphate 3-phosphatidyltransferase synthesizes phosphatidylglycerophosphate (PGP). Sixth, phosphatidylglycerophosphatase and protein-tyrosine phosphatase dephosphorylates PGP to form phosphatidylglycerol (PG). Last, cardiolipin synthase catalyzes the synthesis of cardiolipin by transferring a phosphatidyl group from a second CDP-diacylglycerol to PG. It requires a divalent metal cation cofactor.